One subsystem of BT (cumbof/muODE), a genome-scale metabolic model of an organism or community that the file does not name: 30 reactions and 3 genes.

1. NAD+ phosphohydrolase, EC 3.6.1.23, 3.6.1.9
   H2O + NAD → 2 H+ + AMP + Nicotinamide ribonucleotide  (cytosol)
   Genes: CP092641_1_1347 or CP092641_1_4414

2. Nicotinamide ribonucleotide phosphohydrolase, EC 3.1.3.5
   H2O + Nicotinamide ribonucleotide → Phosphate + N-Ribosylnicotinamide  (cytosol)
   Genes: CP092641_1_1900

3. FAD nucleotidohydrolase, EC 3.6.1.23, 3.6.1.9
   H2O + FAD → 2 H+ + AMP + FMN  (cytosol)
   Genes: CP092641_1_1347 or CP092641_1_4414

4. Adenosine 5'-monophosphate phosphohydrolase, EC 3.1.3.5
   H2O + AMP → Phosphate + Adenosine  (cytosol)
   Genes: CP092641_1_1900

5. UDP-glucose glucophosphohydrolase, EC 3.6.1.23, 3.6.1.9
   H2O + UDP-glucose → 2 H+ + UMP + Glucose-1-phosphate  (cytosol)
   Genes: CP092641_1_1347 or CP092641_1_4414

6. Uridine 5'-monophosphate phosphohydrolase, EC 3.1.3.5
   H2O + UMP → Phosphate + Uridine  (cytosol)
   Genes: CP092641_1_1900

7. GTP diphosphohydrolase (diphosphate-forming), EC 3.6.1.23, 3.6.1.9
   H2O + GTP → 2 H+ + PPi + GMP  (cytosol)
   Genes: CP092641_1_1347 or CP092641_1_4414

8. Guanosine 5'-monophosphate phosphohydrolase, EC 3.1.3.5
   H2O + GMP → Phosphate + Guanosine  (cytosol)
   Genes: CP092641_1_1900

9. 3'-phosphoadenylyl-sulfate sulfohydrolase, EC 3.6.1.23, 3.6.1.9
   H2O + 3-phosphoadenylylsulfate → 2 H+ + Adenosine 3-5-bisphosphate + Sulfate  (cytosol)
   Genes: CP092641_1_1347 or CP092641_1_4414

10. Cytidine-5'-monophosphate phosphohydrolase, EC 3.1.3.5
   H2O + CMP → Phosphate + Cytidine  (cytosol)
   Genes: CP092641_1_1900

11. Uridine triphosphate pyrophosphohydrolase, EC 3.6.1.23, 3.6.1.9
   H2O + UTP → 2 H+ + PPi + UMP  (cytosol)
   Genes: CP092641_1_1347 or CP092641_1_4414

12. Inosine 5'-triphosphate pyrophosphohydrolase, EC 3.6.1.23, 3.6.1.9
   H2O + ITP → 2 H+ + PPi + IMP  (cytosol)
   Genes: CP092641_1_1347 or CP092641_1_4414

13. Inosine 5'-monophosphate phosphohydrolase, EC 3.1.3.5
   H2O + IMP → Phosphate + Inosine  (cytosol)
   Genes: CP092641_1_1900

14. Thymidylate 5'-phosphohydrolase, EC 3.1.3.5
   H2O + dTMP → Phosphate + Thymidine  (cytosol)
   Genes: CP092641_1_1900

15. 2'-Deoxycytidine 5'-monophosphate phosphohydrolase, EC 3.1.3.5
   H2O + dCMP → Phosphate + Deoxycytidine  (cytosol)
   Genes: CP092641_1_1900

16. 2'-Deoxyguanosine 5'-triphosphate diphosphohydrolase, EC 3.6.1.23, 3.6.1.9
   H2O + dGTP → 2 H+ + PPi + dGMP  (cytosol)
   Genes: CP092641_1_1347 or CP092641_1_4414

17. 2'-Deoxyguanosine 5'-monophosphate phosphohydrolase, EC 3.1.3.5
   H2O + dGMP → Phosphate + Deoxyguanosine  (cytosol)
   Genes: CP092641_1_1900

18. 2'-Deoxyadenosine 5'-monophosphate phosphohydrolase, EC 3.1.3.5
   H2O + dAMP → Phosphate + Deoxyadenosine  (cytosol)
   Genes: CP092641_1_1900

19. dUTP nucleotidohydrolase, EC 3.6.1.23, 3.6.1.9
   H2O + dUTP → 2 H+ + PPi + dUMP  (cytosol)
   Genes: CP092641_1_1347 or CP092641_1_4414

20. 2'-Deoxyuridine 5'-monophosphate phosphohydrolase, EC 3.1.3.5
   H2O + dUMP → Phosphate + Deoxyuridine  (cytosol)
   Genes: CP092641_1_1900

21. XTP pyrophosphohydrolase, EC 3.6.1.23, 3.6.1.9
   H2O + XTP → 2 H+ + PPi + XMP  (cytosol)
   Genes: CP092641_1_1347 or CP092641_1_4414

22. Xanthosine 5'-phosphate phosphohydrolase, EC 3.1.3.5
   H2O + XMP → Phosphate + Xanthosine  (cytosol)
   Genes: CP092641_1_1900

23. Deamino-NAD+ nucleotidohydrolase, EC 3.6.1.23, 3.6.1.9
   H2O + Deamido-NAD → 2 H+ + AMP + Nicotinate ribonucleotide  (cytosol)
   Genes: CP092641_1_1347 or CP092641_1_4414

24. Nicotinate D-ribonucleotide phosphohydrolase, EC 3.1.3.5
   H2O + Nicotinate ribonucleotide → Phosphate + Nicotinate D-ribonucleoside  (cytosol)
   Genes: CP092641_1_1900

25. Dephospho-CoA nucleotidohydrolase, EC 3.6.1.23, 3.6.1.9
   H2O + Dephospho-CoA → 2 H+ + AMP + Phosphopantetheine  (cytosol)
   Genes: CP092641_1_1347 or CP092641_1_4414

26. 2'-Deoxyinosine-5'-triphosphate pyrophosphohydrolase, EC 3.6.1.23, 3.6.1.9
   H2O + dITP → 2 H+ + PPi + dIMP  (cytosol)
   Genes: CP092641_1_1347 or CP092641_1_4414

27. 5'-nucleotidase (dIMP), EC 3.1.3.5
   H2O + dIMP → Phosphate + Deoxyinosine  (cytosol)
   Genes: CP092641_1_1900

28. 5'-ribonucleotide phosphohydrolase, EC 3.1.3.5
   H2O + 5'-Ribonucleotide → H+ + Phosphate + Ribonucleoside  (cytosol)
   Genes: CP092641_1_1900

29. Dinucleotide nucleotidohydrolase, EC 3.6.1.23, 3.6.1.9
   H2O + Dinucleotide → 2 Mononucleotide  (cytosol)
   Genes: CP092641_1_1347 or CP092641_1_4414

30. inosine triphosphate pyrophosphatase, EC 3.6.1.23, 3.6.1.9
   H2O + 6-Thioinosine-5'-triphosphate → H+ + PPi + 6-Thioinosine 5'-monophosphate  (cytosol)
   Genes: CP092641_1_1347 or CP092641_1_4414

Genes: CP092641_1_1347, CP092641_1_4414, CP092641_1_1900

Subsystem: tunicamycin biosynthesis